SRR9274596.asm1 (Gibbons-Lab/2021_microbiome_course_data): One carbon pool by folate
Organism: an organism or community that the file does not name
3 reactions and 4 genes.
The model file names no subsystems; reactions are grouped by the subsystem or pathway that their identifiers have in BiGG, VMH, KEGG or MetaCyc, so a group may be only a fragment of its pathway.

1. Dihydrofolate reductase (NAD+), EC 1.5.1.3
   7,8-Dihydrofolate + H+ + Nicotinamide adenine dinucleotide - reduced → Nicotinamide adenine dinucleotide + 5,6,7,8-Tetrahydrofolate  (cytosol)
   Genes: k141_400_46
   KEGG R00936; MetaNetX MNXR97402

2. Glycine cleavage complex, EC 2.1.2.10
   S Aminomethyldihydrolipoylprotein CH6NS2X + 5,6,7,8-Tetrahydrofolate → Dihydrolipolprotein H2S2X + 5,10-Methylenetetrahydrofolate + Ammonium  (cytosol)
   Genes: k141_137_17 or (k141_137_17 and k141_393_18)
   KEGG R04125; MetaNetX MNXR100068

3. FGFT_1
   N1-(5-Phospho-D-ribosyl)glycinamide + H2O + 5,10-Methenyltetrahydrofolate → N2-Formyl-N1-(5-phospho-D-ribosyl)glycinamide + 2 H+ + 5,6,7,8-Tetrahydrofolate  (cytosol)
   Genes: k141_294_131